One subsystem of Lactobacillus crispatus strain UMNLC9 (Tjmoutinho/Lactobacillus), a genome-scale metabolic model of Lactobacillus crispatus: 7 reactions and 8 genes.
The model file names no subsystems; reactions are grouped by the subsystem or pathway that their identifiers have in BiGG, VMH, KEGG or MetaCyc, so a group may be only a fragment of its pathway.

1. D-xylose aldose-ketose-isomerase, EC 5.3.1.5
   Xylose <-> D-Lyxulose  (cytosol)
   Genes: 47770__SBML_DOTHSBML_DOT__peg_._436

2. UTP:alpha-D-glucose-1-phosphate uridylyltransferase, EC 2.7.7.9
   UTP + Glucose-1-phosphate <-> PPi + UDP-glucose  (cytosol)
   Genes: 47770__SBML_DOTHSBML_DOT__peg_._1172

3. rxn05122, EC 3.2.1.67
   H2O + Digalacturonate <-> 2 D-Galacturonate  (cytosol)
   Genes: 47770__SBML_DOTHSBML_DOT__peg_._1772

4. L-ribulose-5-phosphate 3-epimerase, EC 5.-.-.-, 5.1.3.1, 5.1.3.22
   L-ribulose-5-phosphate <-> L-Xylulose 5-phosphate  (cytosol)
   Genes: 47770__SBML_DOTHSBML_DOT__peg_._1002

5. L-Arabitol:NADP+ 1-oxidoreductase, EC 1.1.1.21
   NADP + L-Lyxitol <-> NADPH + H+ + L-Arabinose  (cytosol)
   Genes: 47770__SBML_DOTHSBML_DOT__peg_._1288 or 47770__SBML_DOTHSBML_DOT__peg_._974

6. L-Arabinose aldose-ketose-isomerase, EC 5.3.1.4
   L-Arabinose <-> L-Ribulose  (cytosol)
   Genes: 47770__SBML_DOTHSBML_DOT__peg_._442

7. L-xylulose 1-phosphate glycolaldehyde-lyase (glycerone-phosphate-forming), EC 4.1.2.19
   L-Xylulose 1-phosphate <-> Glycerone-phosphate + Glycolaldehyde  (cytosol)
   Genes: 47770__SBML_DOTHSBML_DOT__peg_._372

Genes: 47770__SBML_DOTHSBML_DOT__peg_._442, 47770__SBML_DOTHSBML_DOT__peg_._436, 47770__SBML_DOTHSBML_DOT__peg_._1172, 47770__SBML_DOTHSBML_DOT__peg_._1772, 47770__SBML_DOTHSBML_DOT__peg_._1002, 47770__SBML_DOTHSBML_DOT__peg_._1288, 47770__SBML_DOTHSBML_DOT__peg_._974, 47770__SBML_DOTHSBML_DOT__peg_._372

Subsystem: Pentose and glucuronate interconversions